Cardiolipin Biosynthesis CL(i-14:0/i-15:0/i-18:0/a-25:0)[rac] (PW599346)

Organism: Bos taurus
Category: Metabolic
Propagated by homology from PW450447

Description
Cardiolipin (CL) is an important component of the inner mitochondrial membrane where it constitutes about 20% of the total lipid composition. It is essential for the optimal function of numerous enzymes that are involved in mitochondrial energy metabolism (Wikipedia). Cardiolipin biosynthesis occurs mainly in the mitochondria, but there also exists an alternative synthesis route for CDP-diacylglycerol that takes place in the endoplasmic reticulum. This second route may supplement this pathway. All membrane-localized enzymes are coloured dark green in the image. First, dihydroxyacetone phosphate (or glycerone phosphate) from glycolysis is used by the cytosolic enzyme glycerol-3-phosphate dehydrogenase [NAD(+)] to synthesize sn-glycerol 3-phosphate. Second, the mitochondrial outer membrane enzyme glycerol-3-phosphate acyltransferase esterifies an acyl-group to the sn-1 position of sn-glycerol 3-phosphate to form 1-acyl-sn-glycerol 3-phosphate (lysophosphatidic acid or LPA). Third, the enzyme 1-acyl-sn-glycerol-3-phosphate acyltransferase converts LPA into phosphatidic acid (PA or 1,2-diacyl-sn-glycerol 3-phosphate) by esterifying an acyl-group to the sn-2 position of the glycerol backbone. PA is then transferred to the inner mitochondrial membrane to continue cardiolipin synthesis. Fourth, magnesium-dependent phosphatidate cytidylyltransferase catalyzes the conversion of PA into CDP-diacylglycerol. Fifth, CDP-diacylglycerol--glycerol-3-phosphate 3-phosphatidyltransferase synthesizes phosphatidylglycerophosphate (PGP). Sixth, phosphatidylglycerophosphatase and protein-tyrosine phosphatase dephosphorylates PGP to form phosphatidylglycerol (PG). Last, cardiolipin synthase catalyzes the synthesis of cardiolipin by transferring a phosphatidyl group from a second CDP-diacylglycerol to PG. It requires a divalent metal cation cofactor.

Proteins
Glycerol-3-phosphate dehydrogenase [NAD(+)], cytoplasmic (GPD1, Q5EA88); Glycerol-3-phosphate dehydrogenase [NAD(+)], cytoplasmic (GPD1, Q2HJE6); Phosphatidate cytidylyltransferase 2 (CDS2, A0JNC1); CDP-diacylglycerol--glycerol-3-phosphate 3-phosphatidyltransferase, mitochondrial (PGS1, Q2KJ28); Glycerol-3-phosphate acyltransferase; 1-Acyl-sn-glycerol-3-phosphate acyltransferase epsilon; Phosphatidylglycerophosphatase and protein-tyrosine phosphatase 1; Cardiolipin synthase

Genes in the diagram
GPAM, AGPAT4, PTPMT1, CRLS1

Metabolites
CDP-DG(i-14:0/i-15:0); CDP-DG(i-18:0/a-25:0); Coenzyme A; Cytidine monophosphate; Cytidine triphosphate; Dihydroxyacetone phosphate; Glycerol 3-phosphate; Hydrogen Ion; Isopentadecanoyl-CoA; Isotetradecanoyl-CoA; LysoPA(i-14:0/0:0); NAD; NADH; PA(i-14:0/i-15:0); PG(16:0/16:0); PGP(i-14:0/i-15:0); Phosphate; Pyrophosphate; Water

Reactions among these elements
1. Dihydroxyacetone phosphate + NADH => Glycerol 3-phosphate + NAD; enzyme: Glycerol-3-phosphate dehydrogenase [NAD(+)], cytoplasmic (GPD1)
2. Isotetradecanoyl-CoA + Glycerol 3-phosphate => Coenzyme A + LysoPA(i-14:0/0:0); enzyme: Glycerol-3-phosphate acyltransferase
3. LysoPA(i-14:0/0:0) + Isopentadecanoyl-CoA => PA(i-14:0/i-15:0) + Coenzyme A; enzyme: 1-Acyl-sn-glycerol-3-phosphate acyltransferase epsilon
4. Cytidine triphosphate + PA(i-14:0/i-15:0) => Pyrophosphate + CDP-DG(i-14:0/i-15:0); enzyme: Phosphatidate cytidylyltransferase 2
5. CDP-DG(i-14:0/i-15:0) + Glycerol 3-phosphate => PGP(i-14:0/i-15:0) + Cytidine monophosphate; enzyme: CDP-diacylglycerol--glycerol-3-phosphate 3-phosphatidyltransferase, mitochondrial